Pyrimidine metabolism in Pseudomonas fluorescens
Subsystem of Pseudomonas_fluorescens_SBW25_SEED_model (auz107/DS_Lab), a genome-scale metabolic model of Pseudomonas fluorescens. It holds 44 reactions and 44 genes.
The model file names no subsystems; reactions are grouped by the subsystem or pathway that their identifiers have in BiGG, VMH, KEGG or MetaCyc, so a group may be only a fragment of its pathway.

1. 5,6-Dihydrouracil:NADP+ oxidoreductase (rxn00720_c0), EC 1.3.1.2
   Hydrouracil + NADP ⇌ NADPH + H+ + Uracil  (cytosol_0)
   Genes: kb|g.392.peg.3508

2. UMP:pyrophosphate phosphoribosyltransferase (rxn00711_c0), EC 2.4.2.9
   UMP + PPi ⇌ PRPP + Uracil  (cytosol_0)
   Genes: (kb|g.392.peg.5207 or kb|g.392.peg.55) and kb|g.392.peg.5207

3. Uracil hydro-lyase (adding D-ribose 5-phosphate) (rxn00776_c0), EC 4.2.1.70
   Uracil + ribose-5-phosphate → Pseudouridine 5'-phosphate + H2O  (cytosol_0)
   Genes: ((kb|g.392.peg.177 or kb|g.392.peg.3206) and kb|g.392.peg.4207) or (kb|g.392.peg.702 and kb|g.392.peg.3765 and kb|g.392.peg.5731 and kb|g.392.peg.374 and kb|g.392.peg.4641 and kb|g.392.peg.4752)

4. deoxyuridine:orthophosphate 2-deoxy-D-ribosyltransferase (rxn01799_c0), EC 2.4.2.4
   Deoxyuridine + H+ + Phosphate ⇌ deoxyribose-1-phosphate + Uracil  (cytosol_0)
   Genes: kb|g.392.peg.5455

5. Thymidine:orthophosphate deoxyribosyltransferase (rxn01146_c0), EC 2.4.2.4
   H+ + Phosphate + Thymidine ⇌ Thymine + deoxyribose-1-phosphate  (cytosol_0)
   Genes: kb|g.392.peg.604

6. 5,6-Dihydrothymine:NADP+ oxidoreductase (rxn01028_c0), EC 1.3.1.2
   NADP + Dihydrothymine ⇌ Thymine + NADPH + H+  (cytosol_0)
   Genes: kb|g.392.peg.3508

7. Orotidine-5'-phosphate:pyrophosphate phosphoribosyltransferase (rxn01362_c0), EC 2.4.2.10
   PRPP + Orotate → PPi + Orotidylic acid  (cytosol_0)
   Genes: kb|g.392.peg.5872

8. Orotidine-5'-phosphate carboxy-lyase (rxn00710_c0), EC 4.1.1.23
   H+ + Orotidylic acid → UMP + CO2  (cytosol_0)
   Genes: kb|g.392.peg.1738

9. Uridine 5'-monophosphate phosphohydrolase (rxn00708_c0), EC 3.1.3.5
   UMP + H2O → Uridine + H+ + Phosphate  (cytosol_0)
   Genes: kb|g.392.peg.1185

10. ATP:nucleoside-phosphate phosphotransferase (rxn00119_c0), EC 2.7.4.14
   UMP + ATP ⇌ ADP + UDP  (cytosol_0)
   Genes: kb|g.392.peg.722

11. Cytosine aminohydrolase (rxn00717_c0), EC 3.5.4.1
   H2O + H+ + Cytosine → NH3 + Uracil  (cytosol_0)
   Genes: kb|g.392.peg.1312

12. ATP:nucleoside-diphosphate phosphatransferase (rxn00117_c0), EC 2.7.4.6
   ATP + UDP ⇌ ADP + UTP  (cytosol_0)
   Genes: kb|g.392.peg.4505

13. UTP:ammonia ligase(ADP-forming) (rxn00410_c0), EC 6.3.4.2
   NH3 + ATP + UTP ⇌ ADP + CTP + 2 H+ + Phosphate  (cytosol_0)
   Genes: kb|g.392.peg.162 or kb|g.392.peg.4659

14. ATP:nucleoside-diphosphate phosphatransferase (rxn00409_c0), EC 2.7.4.6
   ATP + CDP ⇌ ADP + CTP  (cytosol_0)
   Genes: kb|g.392.peg.4505

15. CTP aminohydrolase (rxn00407_c0), EC 3.5.4.13
   H2O + CTP + H+ → NH3 + UTP  (cytosol_0)
   Genes: kb|g.392.peg.307

16. UTP:ammonia ligase(ADP-forming) (rxn00412_c0), EC 6.3.4.2
   L-Glutamine + H2O + ATP + UTP → L-Glutamate + CTP + 2 H+ + Phosphate + ADP  (cytosol_0)
   Genes: kb|g.392.peg.162 or kb|g.392.peg.4659

17. 5,6-Dihydrouracil amidohydrolase (rxn01626_c0), EC 3.5.2.2
   Hydrouracil + H2O → 3-Ureidopropanoate + H+  (cytosol_0)
   Genes: kb|g.392.peg.3470

18. N-Carbamoyl-beta-alanine amidohydrolase (rxn00654_c0), EC 3.5.1.6
   3-Ureidopropanoate + H2O + 2 H+ → NH3 + beta-Alanine + CO2  (cytosol_0)
   Genes: kb|g.392.peg.3395

19. P1,P4-Bis(5'-nucleosyl)-tetraphosphate nucleotidohydrolase (rxn00714_c0), EC 3.6.1.17
   UppppU + H2O → UMP + UTP  (cytosol_0)
   Genes: kb|g.392.peg.5733

20. ATP:CMP phosphotransferase (rxn01219_c0), EC 2.7.4.14
   ATP + dCMP ⇌ dCDP + ADP  (cytosol_0)
   Genes: kb|g.392.peg.579

21. ATP:nucleoside-diphosphate phosphatransferase (rxn01673_c0), EC 2.7.4.6
   dCDP + ATP ⇌ ADP + dCTP  (cytosol_0)
   Genes: kb|g.392.peg.4505

22. dCTP aminohydrolase (rxn01672_c0), EC 3.5.4.13
   H2O + H+ + dCTP → NH3 + dUTP  (cytosol_0)
   Genes: kb|g.392.peg.307

23. ATP:nucleoside-diphosphate phosphatransferase (rxn01678_c0), EC 2.7.4.6
   ATP + dUDP ⇌ ADP + dUTP  (cytosol_0)
   Genes: kb|g.392.peg.4505

24. dUTP nucleotidohydrolase (rxn01519_c0), EC 3.6.1.23
   H2O + dUTP → dUMP + PPi  (cytosol_0)
   Genes: kb|g.392.peg.5402

25. 5,10-Methylenetetrahydrofolate:dUMP C-methyltransferase (rxn01520_c0), EC 2.1.1.45
   5-10-Methylenetetrahydrofolate + dUMP → dTMP + Dihydrofolate  (cytosol_0)
   Genes: kb|g.392.peg.5007

26. ATP:dTMP phosphotransferase (rxn01513_c0), EC 2.7.4.9
   dTMP + ATP ⇌ ADP + dTDP  (cytosol_0)
   Genes: kb|g.392.peg.4031

27. ATP:nucleoside-diphosphate phosphatransferase (rxn01512_c0), EC 2.7.4.6
   dTDP + ATP ⇌ TTP + ADP  (cytosol_0)
   Genes: kb|g.392.peg.4505

28. Thymidylate 5'-phosphohydrolase (rxn01145_c0), EC 3.1.3.5
   dTMP + H2O → H+ + Phosphate + Thymidine  (cytosol_0)
   Genes: kb|g.392.peg.1185

29. 5'-nucleotidase (dUMP) (rxn01521_c0), EC 3.1.3.5
   H2O + dUMP → Deoxyuridine + H+ + Phosphate  (cytosol_0)
   Genes: kb|g.392.peg.1185 or kb|g.392.peg.943

30. ATP:dTMP phosphotransferase (rxn01517_c0), EC 2.7.4.9
   dUMP + ATP ⇌ ADP + dUDP  (cytosol_0)
   Genes: kb|g.392.peg.722

31. (S)-Dihydroorotate:oxygen oxidoreductase (rxn01360_c0), EC 1.3.99.11
   S-Dihydroorotate + O2 → H2O2 + Orotate  (cytosol_0)
   Genes: kb|g.392.peg.4891

32. Cytidine-5'-monophosphate phosphohydrolase (rxn00363_c0), EC 3.1.3.5
   CMP + H2O → Cytidine + H+ + Phosphate  (cytosol_0)
   Genes: kb|g.392.peg.1185

33. ITP:cytidine 5'-phosphotransferase (rxn00707_c0), EC 2.7.1.48
   ITP + Cytidine ⇌ CMP + IDP  (cytosol_0)
   Genes: kb|g.392.peg.579

34. ATP:CMP phosphotransferase (rxn00364_c0), EC 2.7.4.14
   CMP + ATP ⇌ ADP + CDP  (cytosol_0)
   Genes: kb|g.392.peg.579

35. 2'-Deoxycytidine diphosphate:oxidized-thioredoxin 2'-oxidoreductase (rxn06076_c0), EC 1.17.4.1
   trdrd + CDP → dCDP + trdox + H2O  (cytosol_0)
   Genes: kb|g.392.peg.4988 or kb|g.392.peg.2019 or kb|g.392.peg.4547

36. TRDR (rxn05289_c0), EC 1.8.1.9
   trdox + NADPH + H+ ⇌ NADP + trdrd  (cytosol_0)
   Genes: kb|g.392.peg.58 or kb|g.392.peg.4411 or kb|g.392.peg.3216

37. 2'-Deoxyuridine 5'-diphosphate:oxidized-thioredoxin (rxn06075_c0), EC 1.17.4.1
   trdrd + UDP → trdox + H2O + dUDP  (cytosol_0)
   Genes: kb|g.392.peg.4988 or kb|g.392.peg.2019 or kb|g.392.peg.4547

38. 5-Methylcytosine aminohydrolase (rxn01025_c0), EC 3.5.4.1
   H2O + 5-Methylcytosine + H+ → NH3 + Thymine  (cytosol_0)
   Genes: kb|g.392.peg.1312

39. 2'-Deoxycytidine 5'-monophosphate phosphohydrolase (rxn01218_c0), EC 3.1.3.5
   H2O + dCMP → H+ + Deoxycytidine + Phosphate  (cytosol_0)
   Genes: kb|g.392.peg.1185

40. (S)-Dihydroorotate amidohydrolase (rxn01465_c0), EC 3.5.2.3
   H2O + S-Dihydroorotate ⇌ N-Carbamoyl-L-aspartate + H+  (cytosol_0)
   Genes: kb|g.392.peg.5329 or kb|g.392.peg.5885 or kb|g.392.peg.1

41. Carbon-dioxide:L-glutamine amido-ligase (ADP-forming, (rxn00414_c0), EC 6.3.5.5
   L-Glutamine + H2CO3 + H2O + 2 ATP → L-Glutamate + Carbamoylphosphate + H+ + Phosphate + 2 ADP  (cytosol_0)
   Genes: kb|g.392.peg.4156 and kb|g.392.peg.4048

42. Carbamoyl-phosphate:L-aspartate carbamoyltransferase (rxn01018_c0), EC 2.1.3.2
   Carbamoylphosphate + L-Aspartate → N-Carbamoyl-L-aspartate + 2 H+ + Phosphate  (cytosol_0)
   Genes: kb|g.392.peg.5458

43. 5,6-Dihydrothymine amidohydrolase (rxn02190_c0), EC 3.5.2.2
   H2O + Dihydrothymine → 3-Ureidoisobutyrate + H+  (cytosol_0)
   Genes: kb|g.392.peg.3470

44. 3-Ureidoisobutyrate amidohydrolase (rxn03188_c0), EC 3.5.1.6
   H2O + 3-Ureidoisobutyrate + 2 H+ → NH3 + 3-Aminoisobutanoate + CO2  (cytosol_0)
   Genes: kb|g.392.peg.3395

Genes: kb|g.392.peg.4505, kb|g.392.peg.5458, kb|g.392.peg.3508, kb|g.392.peg.1738, kb|g.392.peg.1312, kb|g.392.peg.3470, kb|g.392.peg.5733, kb|g.392.peg.5402, kb|g.392.peg.579, kb|g.392.peg.162, kb|g.392.peg.4659, kb|g.392.peg.5207, kb|g.392.peg.55, kb|g.392.peg.177, kb|g.392.peg.3206, kb|g.392.peg.4207, kb|g.392.peg.702, kb|g.392.peg.3765, kb|g.392.peg.5731, kb|g.392.peg.374, kb|g.392.peg.4641, kb|g.392.peg.4752, kb|g.392.peg.4891, kb|g.392.peg.1185, kb|g.392.peg.4031, kb|g.392.peg.5007, kb|g.392.peg.5329, kb|g.392.peg.5885, kb|g.392.peg.1, kb|g.392.peg.4988, kb|g.392.peg.2019, kb|g.392.peg.4547, kb|g.392.peg.604, kb|g.392.peg.307, kb|g.392.peg.3395, kb|g.392.peg.943, kb|g.392.peg.4156, kb|g.392.peg.4048, kb|g.392.peg.722, kb|g.392.peg.58, kb|g.392.peg.4411, kb|g.392.peg.3216, kb|g.392.peg.5872, kb|g.392.peg.5455